Biosynthesis of nucleotide sugars - Parafrankia sp. EAN1pec
KEGG pathway fre01250
Organism: Parafrankia sp. EAN1pec (Prokaryotes > Bacteria > Actinomycetota > Parafrankia)
The steps and any description are KEGG's general ones. This genome's genes are matched to them by orthology.
Class: Pathway map

GDP-D-Rha4N biosynthesis, Fru-6P => GDP-D-Rha4N (module M01006, complete in this genome)
Step 1: D-Fructose 6-phosphate <=> D-Mannose 6-phosphate. D-Mannose 6-phosphate <=> D-Fructose 6-phosphate (R00772, EC 5.3.1.8). Catalysed by mannose-6-phosphate isomerase: Franean1_5861; glucose/mannose-6-phosphate isomerase: Franean1_5856.
Step 2: D-Mannose 6-phosphate <=> D-Mannose 1-phosphate (R01818, EC 5.4.2.8). Catalysed by phosphomannomutase: Franean1_5858, Franean1_5923; mannose-1-phosphate guanylyltransferase / phosphomannomutase: Franean1_5002.
Step 3: D-Mannose 1-phosphate => GDP-mannose. GTP + D-Mannose 1-phosphate <=> Diphosphate + GDP-mannose (R00885, EC 2.7.7.13). Catalysed by mannose-1-phosphate guanylyltransferase: Franean1_5876; mannose-1-phosphate guanylyltransferase / phosphomannomutase: Franean1_5002.
Step 4: GDP-mannose => GDP-4-dehydro-6-deoxy-D-mannose. GDP-mannose <=> GDP-4-dehydro-6-deoxy-D-mannose + H2O (R00888, EC 4.2.1.47). Catalysed by GDPmannose 4,6-dehydratase: Franean1_5498.
Step 5: GDP-4-dehydro-6-deoxy-D-mannose => GDP-4-amino-4,6-dideoxy-alpha-D-mannose. GDP-4-amino-4,6-dideoxy-alpha-D-mannose + 2-Oxoglutarate <=> GDP-4-dehydro-6-deoxy-D-mannose + L-Glutamate (R10460, EC 2.6.1.102). Catalysed by perosamine synthetase: Franean1_6657.

UDP-Glc biosynthesis, Glc => UDP-Glc (module M00549, complete in this genome)
Step 1: alpha-D-Glucose => alpha-D-Glucose 6-phosphate. ATP + alpha-D-Glucose <=> ADP + alpha-D-Glucose 6-phosphate (R01786, EC 2.7.1.2). Catalysed by glucokinase: Franean1_1825. Alternatively: Polyphosphate + alpha-D-Glucose <=> Polyphosphate + alpha-D-Glucose 6-phosphate (R02189, EC 2.7.1.63). Catalysed by polyphosphate glucokinase: Franean1_1252.
Step 2: alpha-D-Glucose 6-phosphate => D-Glucose 1-phosphate. D-Glucose 1-phosphate <=> alpha-D-Glucose 6-phosphate (R00959, EC 5.4.2.2). Catalysed by phosphoglucomutase: Franean1_5250.
Step 3: D-Glucose 1-phosphate => UDP-glucose. UTP + D-Glucose 1-phosphate <=> Diphosphate + UDP-glucose (R00289, EC 2.7.7.9). Catalysed by UTP--glucose-1-phosphate uridylyltransferase: Franean1_0688.

dTDP-L-Rha biosynthesis, Glc-1P => dTDP-L-Rha (module M00793, complete in this genome)
Step 1: D-Glucose 1-phosphate => dTDP-glucose. dTTP + D-Glucose 1-phosphate <=> Diphosphate + dTDP-glucose (R02328, EC 2.7.7.24). Catalysed by glucose-1-phosphate thymidylyltransferase: Franean1_5901.
Step 2: dTDP-glucose => dTDP-4-oxo-6-deoxy-D-glucose. dTDP-glucose <=> dTDP-4-oxo-6-deoxy-D-glucose + H2O (R06513, EC 4.2.1.46). Catalysed by dTDP-glucose 4,6-dehydratase: Franean1_1674, Franean1_2097, Franean1_6288.
Step 3: dTDP-4-oxo-6-deoxy-D-glucose <=> dTDP-4-dehydro-beta-L-rhamnose (R06514, EC 5.1.3.13). Catalysed by dTDP-4-dehydrorhamnose 3,5-epimerase: Franean1_0761, Franean1_0789, Franean1_0979, Franean1_6287.
Step 4: dTDP-4-dehydro-beta-L-rhamnose => dTDP-L-rhamnose. dTDP-L-rhamnose + NADP+ <=> dTDP-4-dehydro-beta-L-rhamnose + NADPH + H+ (R02777, EC 1.1.1.133). Catalysed by dTDP-4-dehydrorhamnose reductase: Franean1_5203, Franean1_5899.

UDP-GlcNAc biosynthesis, prokaryotes, Fru-6P => UDP-GlcNAc (module M00909, complete in this genome)
Step 1: D-Fructose 6-phosphate => D-Glucosamine 6-phosphate. L-Glutamine + D-Fructose 6-phosphate <=> L-Glutamate + D-Glucosamine 6-phosphate (R00768, EC 2.6.1.16). Catalysed by glutamine---fructose-6-phosphate transaminase (isomerizing): Franean1_6015.
Step 2: D-Glucosamine 6-phosphate => alpha-D-Glucosamine 1-phosphate. alpha-D-Glucosamine 1-phosphate <=> D-Glucosamine 6-phosphate (R02060, EC 5.4.2.10). Catalysed by phosphoglucosamine mutase: Franean1_6016.
Step 3: alpha-D-Glucosamine 1-phosphate => N-Acetyl-alpha-D-glucosamine 1-phosphate. Acetyl-CoA + alpha-D-Glucosamine 1-phosphate <=> CoA + N-Acetyl-alpha-D-glucosamine 1-phosphate (R05332, EC 2.3.1.157). Catalysed by bifunctional UDP-N-acetylglucosamine pyrophosphorylase / glucosamine-1-phosphate N-acetyltransferase: Franean1_0770.
Step 4: N-Acetyl-alpha-D-glucosamine 1-phosphate => UDP-N-acetyl-alpha-D-glucosamine. UTP + N-Acetyl-alpha-D-glucosamine 1-phosphate <=> Diphosphate + UDP-N-acetyl-alpha-D-glucosamine (R00416, EC 2.7.7.23). Catalysed by bifunctional UDP-N-acetylglucosamine pyrophosphorylase / glucosamine-1-phosphate N-acetyltransferase: Franean1_0770.

UDP-Gal biosynthesis, Gal => UDP-Gal (module M00554, complete in this genome)
Step 1: alpha-D-Galactose => alpha-D-Galactose 1-phosphate. ATP + alpha-D-Galactose <=> ADP + alpha-D-Galactose 1-phosphate (R01092, EC 2.7.1.6). Catalysed by galactokinase: Franean1_4682.
Step 2: alpha-D-Galactose 1-phosphate => UDP-alpha-D-galactose. UDP-glucose + alpha-D-Galactose 1-phosphate <=> D-Glucose 1-phosphate + UDP-alpha-D-galactose (R00955, EC 2.7.7.12). Catalysed by UDPglucose--hexose-1-phosphate uridylyltransferase: Franean1_1289, Franean1_4683.

UDP-GlcA/GalA biosynthesis, UDP-Glc => UDP-GlcA => UDP-GalA (module M00999, complete in this genome)
Step 1: UDP-glucose => UDP-glucuronate. UDP-glucose + H2O + 2 NAD+ <=> UDP-glucuronate + 2 NADH + 2 H+ (R00286, EC 1.1.1.22). Catalysed by UDPglucose 6-dehydrogenase: Franean1_5905, Franean1_6546, Franean1_6677, Franean1_7280.
Step 2: UDP-glucuronate <=> UDP-D-galacturonate (R01385, EC 5.1.3.6). Catalysed by UDP-glucuronate 4-epimerase: Franean1_1406.

Further reactions
- UDP-N-acetyl-alpha-D-glucosamine => UDP-N-acetyl-3-(1-carboxyvinyl)-D-glucosamine. Phosphoenolpyruvate + UDP-N-acetyl-alpha-D-glucosamine <=> UDP-N-acetyl-3-(1-carboxyvinyl)-D-glucosamine + Orthophosphate (R00660, EC 2.5.1.7). Catalysed by UDP-N-acetylglucosamine 1-carboxyvinyltransferase: Franean1_1030, Franean1_1126.
- D-Glucose 1-phosphate => CDP-glucose. CTP + D-Glucose 1-phosphate <=> Diphosphate + CDP-glucose (R00956, EC 2.7.7.33). Catalysed by glucose-1-phosphate cytidylyltransferase: Franean1_0800, Franean1_6560.
- UDP-N-acetyl-alpha-D-glucosamine => UDP-N-acetyl-2-amino-2-deoxy-D-glucuronate. UDP-N-acetyl-alpha-D-glucosamine + 2 NAD+ + H2O <=> UDP-N-acetyl-2-amino-2-deoxy-D-glucuronate + 2 NADH + 2 H+ (R00421, EC 1.1.1.136). Catalysed by UDP-N-acetyl-D-glucosamine dehydrogenase: Franean1_2164.
- UDP-2-acetamido-2,6-dideoxy-beta-L-talose <=> UDP-N-acetyl-beta-L-fucosamine (R10676, EC 5.1.3.28). Catalysed by UDP-N-acetyl-L-fucosamine synthase: Franean1_5202.
- UDP-N-acetyl-alpha-D-glucosamine <=> UDP-N-acetyl-D-mannosamine (R00420, EC 5.1.3.14). Catalysed by UDP-N-acetylglucosamine 2-epimerase (non-hydrolysing): Franean1_0381, Franean1_2163.
- UDP-glucose <=> UDP-alpha-D-galactose (R00291, EC 5.1.3.2). Catalysed by UDP-glucose 4-epimerase: Franean1_0963, Franean1_1270, Franean1_3526, Franean1_5661, Franean1_6137, Franean1_6656.
- D-Glucose 1-phosphate => ADP-glucose. ATP + D-Glucose 1-phosphate <=> Diphosphate + ADP-glucose (R00948, EC 2.7.7.27). Catalysed by glucose-1-phosphate adenylyltransferase: Franean1_2092.
- alpha-D-Glucose 6-phosphate <=> D-Fructose 6-phosphate (R13199, EC 5.3.1.9). Catalysed by glucose-6-phosphate isomerase: Franean1_7286; glucose/mannose-6-phosphate isomerase: Franean1_5856.
- D-Fructose => D-Fructose 6-phosphate. ATP + D-Fructose <=> ADP + D-Fructose 6-phosphate (R00760, EC 2.7.1.4). Catalysed by fructokinase: Franean1_7023, Franean1_7036.

Modules complete in this genome
- UDP-Glc biosynthesis, Glc => UDP-Glc (M00549)
- UDP-Gal biosynthesis, Gal => UDP-Gal (M00554)
- dTDP-L-Rha biosynthesis, Glc-1P => dTDP-L-Rha (M00793)
- UDP-GlcNAc biosynthesis, prokaryotes, Fru-6P => UDP-GlcNAc (M00909)
- UDP-GlcA/GalA biosynthesis, UDP-Glc => UDP-GlcA => UDP-GalA (M00999)
- GDP-D-Rha4N biosynthesis, Fru-6P => GDP-D-Rha4N (M01006)
- GDP-Man biosynthesis, Fru-6P => GDP-Man (M01000)
